Nitrotoluene degradation - Klebsiella pneumoniae subsp. pneumoniae NTUH-K2044 (serotype K1)
KEGG pathway kpu00633
Organism: Klebsiella pneumoniae subsp. pneumoniae NTUH-K2044 (serotype K1) (Prokaryotes > Bacteria > Enterobacteria > Klebsiella)
Genes are placed on KEGG's reference pathway by orthology. The organism may not use every step.
Class: Metabolism > Xenobiotics biodegradation and metabolism

Reactions:
Trinitrotoluene => 4-Hydroxylamino-2,6-dinitrotoluene. Trinitrotoluene + 2 NADPH + 2 H+ <=> 4-Hydroxylamino-2,6-dinitrotoluene + 2 NADP+ + H2O (R08014, EC 1.-.-.-). Catalysed by nitroreductase: nfsA (KP1_1845); nitroreductase / dihydropteridine reductase: nfnB (KP1_1487); N-ethylmaleimide reductase: nemA (KP1_3062).
Trinitrotoluene => 4-Hydroxylamino-2,6-dinitrotoluene. Trinitrotoluene + 2 NADH + 2 H+ <=> 4-Hydroxylamino-2,6-dinitrotoluene + 2 NAD+ + H2O (R08017, EC 1.-.-.-). Catalysed by nitroreductase: nfsA; nitroreductase / dihydropteridine reductase: nfnB; N-ethylmaleimide reductase: nemA.
Trinitrotoluene => 2-Hydroxylamino-4,6-dinitrotoluene. Trinitrotoluene + 2 NADH + 2 H+ <=> 2-Hydroxylamino-4,6-dinitrotoluene + 2 NAD+ + H2O (R08042, EC 1.-.-.-). Catalysed by nitroreductase: nfsA; nitroreductase / dihydropteridine reductase: nfnB; N-ethylmaleimide reductase: nemA.
